One subsystem of MGYG000318321.gff (ParkinsonLab/ChickenGIT_modeling), a genome-scale metabolic model of an organism or community that the file does not name: 21 reactions and 4 genes.

- H2O + Sucrose → D-Glucose + D-Fructose in the cytosol. sucrose glucohydrolase (EC 3.2.1.20), encoded by MGYG000318321_3_91198_92784.
- Maltose + Amylotriose ⇌ D-Glucose + Maltotetraose in the cytosol. Amylomaltase (maltotriose) (EC 2.4.1.25, 2.4.1.3), encoded by MGYG000318321_9_13512_12094.
- Maltose + Maltotetraose ⇌ D-Glucose + Maltopentaose in the cytosol. Amylomaltase (maltotetraose) (EC 2.4.1.25, 2.4.1.3), encoded by MGYG000318321_9_13512_12094.
- Maltose + Maltopentaose ⇌ D-Glucose + Maltohexaose in the cytosol. Amylomaltase (maltopentaose) (EC 2.4.1.25, 2.4.1.3), encoded by MGYG000318321_9_13512_12094.
- Maltose + Maltohexaose ⇌ D-Glucose + Maltoheptaose in the cytosol. Amylomaltase (maltohexaose) (EC 2.4.1.25, 2.4.1.3), encoded by MGYG000318321_9_13512_12094.
- Ribose 1-phosphate ⇌ ribose-5-phosphate in the cytosol. D-Ribose 1,5-phosphomutase (EC 5.4.2.2, 2.7.5.1), encoded by MGYG000318321_4_19419_20987.
- alpha-D-Hexose 1-phosphate ⇌ alpha-D-Hexose 6-phosphate in the cytosol. alpha-D-Hexose 1-phosphate 1,6-phosphomutase (EC 5.4.2.2, 2.7.5.1), encoded by MGYG000318321_4_19419_20987.
- H2O + Amylotriose → Maltose + D-Glucose in the cytosol. Maltodextrin glucosidase (maltotriose) (EC 3.2.1.20), encoded by MGYG000318321_3_91198_92784.
- H2O + Maltose → 2 D-Glucose in the cytosol. maltose glucohydrolase (EC 3.2.1.20), encoded by MGYG000318321_3_91198_92784.
- Phosphate + Starch → Glucose-1-phosphate + Amylose in the cytosol. 1,4-alpha-D-Glucan:orthophosphate alpha-D-glucosyltransferase (EC 2.4.1.1), encoded by MGYG000318321_3_88605_90992.
- Glucose-1-phosphate ⇌ D-glucose-6-phosphate in the cytosol. alpha-D-Glucose 1-phosphate 1,6-phosphomutase (EC 5.4.2.2, 2.7.5.1), encoded by MGYG000318321_4_19419_20987.
- Phosphate + branching glycogen ⇌ Glucose-1-phosphate + glycogen(n-1)branch in the cytosol. glycogen phosphorylase (EC 2.4.1.1), encoded by MGYG000318321_3_88605_90992.
- Glucose-1-phosphate ⇌ beta-D-Glucose 6-phosphate in the cytosol. alpha-D-glucose 1,6-phosphomutase (EC 5.4.2.2, 2.7.5.1), encoded by MGYG000318321_4_19419_20987.
- 5 H2O + Dextrin → 6 D-Glucose in the cytosol. Maltodextrin glucosidase (dextrin) (EC 3.2.1.20), encoded by MGYG000318321_3_91198_92784.
- H2O + alpha-Maltose → 2 ALPHA-D-GLUCOSE in the cytosol. maltose glucohydrolase (EC 3.2.1.20), encoded by MGYG000318321_3_91198_92784.
- H2O + beta-Maltose → 2 ALPHA-D-GLUCOSE in the cytosol. maltose glucohydrolase (EC 3.2.1.20), encoded by MGYG000318321_3_91198_92784.
- H2O + Sucrose → beta-D-Glucose + D-Fructose in the cytosol. sucrose glucohydrolase (EC 3.2.1.20), encoded by MGYG000318321_3_91198_92784.
- H2O + Sucrose → D-Fructose + ALPHA-D-GLUCOSE in the cytosol. sucrose glucohydrolase (EC 3.2.1.20), encoded by MGYG000318321_3_91198_92784.
- Ribose 1-phosphate ⇌ alpha-D-Ribose 5-phosphate in the cytosol. D-Ribose 1,5-phosphomutase (EC 5.4.2.2, 2.7.5.1), encoded by MGYG000318321_4_19419_20987.
- Phosphate + Dextrin → Glucose-1-phosphate + Amylose in the cytosol. R06185 (EC 2.4.1.1), encoded by MGYG000318321_3_88605_90992.
- 3 H2O + Maltodextrin → 4 D-Glucose in the cytosol. maltodextrin glucosidase (EC 3.2.1.20), encoded by MGYG000318321_3_91198_92784.

Genes: MGYG000318321_3_91198_92784, MGYG000318321_4_19419_20987, MGYG000318321_3_88605_90992, MGYG000318321_9_13512_12094

Subsystem: glycogen degradation I